Organism: Bos taurus
Category: Metabolite Pathway / Metabolic

## Description
A triglyceride (TG, triacylglycerol, TAG, or triacylglyceride) is an ester derived from glycerol and three fatty acids. Triglycerides are the main constituents of body fat in humans and other animals, as well as vegetable fat. They are also present in the blood to enable the bidirectional transference of adipose fat and blood glucose from the liver, and are a major component of human skin oils (Wikipedia). De novo biosynthesis of triglycerides is also known as the phosphatidic acid pathway, and it is mainly associated with the liver and adipose tissue. All membrane-localized enzymes are coloured dark green in the image. First, dihydroxyacetone phosphate (or glycerone phosphate) from glycolysis is used by the cytosolic enzyme glycerol-3-phosphate dehydrogenase [NAD(+)] to synthesize sn-glycerol 3-phosphate. Second, the mitochondrial outer membrane enzyme glycerol-3-phosphate acyltransferase esterifies an acyl-group to the sn-1 position of sn-glycerol 3-phosphate to form 1-acyl-sn-glycerol 3-phosphate (lysophosphatidic acid or LPA). The next three steps are localized to the endoplasmic reticulum membrane. The enzyme 1-acyl-sn-glycerol-3-phosphate acyltransferase converts LPA into phosphatidic acid (1,2-diacyl-sn-glycerol 3-phosphate) by esterifying an acyl-group to the sn-2 position of the glycerol backbone. Next, magnesium-dependent phosphatidate phosphatase catalyzes the conversion of phosphatidic acid into diacylglycerol. Last, the enzyme diacylglycerol O-acyltransferase synthesizes triacylglycerol from diacylglycerol and a fatty acyl-CoA.

## Proteins
Glycerol-3-phosphate dehydrogenase [NAD(+)], cytoplasmic (GPD1, Q5EA88); Dihydroxyacetone phosphate acyltransferase (GNPAT, A4IF87); Lipin 1 (LPIN1, E1BPE8); Diacylglycerol O-acyltransferase 1 (DGAT1, Q8MK44); 1-acyl-sn-glycerol-3-phosphate acyltransferase alpha (AGPAT1, Q95JH2)

## Metabolites
Adrenoyl-CoA; Coenzyme A; DG(22:4(7Z,10Z,13Z,16Z)/22:5(4Z,7Z,10Z,13Z,16Z)/0:0); Dihydroxyacetone phosphate; Glycerol 3-phosphate; Hydrogen Ion; LPA(22:4(7Z,10Z,13Z,16Z)/0:0); NAD; NADH; Nervonoyl-CoA; Osbondoyl-CoA; PA(22:4(7Z,10Z,13Z,16Z)/22:5(4Z,7Z,10Z,13Z,16Z)); Phosphate; TG(22:4(7Z,10Z,13Z,16Z)/22:5(4Z,7Z,10Z,13Z,16Z)/24:1(15Z)); Water

## Steps
1. NADH + Dihydroxyacetone phosphate + Hydrogen Ion => NAD + Glycerol 3-phosphate; catalysed by Glycerol-3-phosphate dehydrogenase [NAD(+)], cytoplasmic (GPD1)
2. Glycerol 3-phosphate + Adrenoyl-CoA => Coenzyme A + LPA(22:4(7Z,10Z,13Z,16Z)/0:0); catalysed by Dihydroxyacetone phosphate acyltransferase (GNPAT)
3. Transport: LPA(22:4(7Z,10Z,13Z,16Z)/0:0) [Mitochondrial Outer Membrane] => LPA(22:4(7Z,10Z,13Z,16Z)/0:0) [Endoplasmic Reticulum Membrane]
4. Osbondoyl-CoA + LPA(22:4(7Z,10Z,13Z,16Z)/0:0) => Coenzyme A + PA(22:4(7Z,10Z,13Z,16Z)/22:5(4Z,7Z,10Z,13Z,16Z)); catalysed by 1-acyl-sn-glycerol-3-phosphate acyltransferase alpha (AGPAT1)
5. Water + PA(22:4(7Z,10Z,13Z,16Z)/22:5(4Z,7Z,10Z,13Z,16Z)) => DG(22:4(7Z,10Z,13Z,16Z)/22:5(4Z,7Z,10Z,13Z,16Z)/0:0) + Phosphate; catalysed by Lipin 1 (LPIN1)
6. DG(22:4(7Z,10Z,13Z,16Z)/22:5(4Z,7Z,10Z,13Z,16Z)/0:0) + Nervonoyl-CoA => Coenzyme A + TG(22:4(7Z,10Z,13Z,16Z)/22:5(4Z,7Z,10Z,13Z,16Z)/24:1(15Z)); catalysed by Diacylglycerol O-acyltransferase 1 (DGAT1)

## Linked pathways
Glycolysis via Dihydroxyacetone phosphate

## References
PMID 8944226, PMID 16305752, PMID 11860120, PMID 19393038, PMID 11827942, PMID 12077321

Pathway: De Novo Triacylglycerol Biosynthesis TG(22:4(7Z,10Z,13Z,16Z)/22:5(4Z,7Z,10Z,13Z,16Z)/24:1(15Z)) (SMP0077105, PW078121)